BiGG (Jingyi-Cai/OptME): Taurine and hypotaurine metabolism
Organism: an organism or community that the file does not name
12 reactions.
The model file names no subsystems; reactions are grouped by the subsystem or pathway that their identifiers have in BiGG, VMH, KEGG or MetaCyc, so a group may be only a fragment of its pathway.

reaction | equation | compartment | EC | gene rule | PMID
CYSAMO: Cysteamine oxygenase | Cysteamine + O2 => 2 H+ + Hypotaurine; 2-Aminoethanesulfinic acid | cytosol | 1.13.11.19 | - | -
HYPTROX: Hypotaurine oxidase | 2 H+ + 2 Hypotaurine; 2-Aminoethanesulfinic acid + O2 => 2 Taurine | cytosol | - | - | -
TAURtcx2: Taurine transport (sodium symport) (cytosol to peroxisome) | Chloride [cytosol] + 2 Sodium [cytosol] + Taurine [cytosol] <=> Chloride [peroxisome] + 2 Sodium [peroxisome] + Taurine [peroxisome] | several | - | - | -
TAURtcx: Taurine transport (sodium symport) (cytosol to peroxisome) | Sodium [cytosol] + Taurine [cytosol] <=> Sodium [peroxisome] + Taurine [peroxisome] | several | - | - | -
HYPTROX_cho: Hypotaurine oxidase | 2 Hypotaurine; 2-Aminoethanesulfinic acid + O2 => 2 Taurine | cytosol | - | - | -
r0381: Hypotaurine:NAD+ oxidoreductase Taurine and hypotaurine metabolism EC:1.8.1.3 | H2O + Hypotaurine; 2-Aminoethanesulfinic acid + NAD+ => H+ + NADH + Taurine | cytosol | - | - | -
CYSO: Cysteine oxidase | L-Cysteine + O2 => 3-Sulfino-L-alanine + 2 H+ | cytosol | 1.13.11.20 | - | -
3SALACBOXL: 3-Sulfino-L-alanine carboxy-lyase | 3-Sulfino-L-alanine + H+ => CO2 + Hypotaurine; 2-Aminoethanesulfinic acid | cytosol | 4.1.1.29 | - | -
3SALAOX: Cysteinesulfinic acid oxidase | 2 3-Sulfino-L-alanine + 2 H+ + O2 => 2 L-Cysteate | cytosol | - | - | -
LCYSTCBOXL: 3-Sulfoalanine carboxy-lyase | L-Cysteate + H+ => CO2 + Taurine | cytosol | 4.1.1.15, 4.1.1.29 | - | -
3SALACBOXL_cho: 3-Sulfino-L-alanine carboxy-lyase | 3-Sulfino-L-alanine + 2 H+ => CO2 + Hypotaurine; 2-Aminoethanesulfinic acid | cytosol | 4.1.1.29 | - | -
CYSAMO_cho: Cysteamine oxygenase | Cysteamine + O2 => H+ + Hypotaurine; 2-Aminoethanesulfinic acid | cytosol | 1.13.11.19 | - | -